Cardiolipin Biosynthesis CL(16:0/16:0/22:6(4Z,7Z,10Z,13Z,16Z,19Z)/18:1(11Z)) (SMP0092518, PW093539)

Organism: Rattus norvegicus
Category: Metabolic

Description:
Cardiolipin (CL) is an important component of the inner mitochondrial membrane where it constitutes about 20% of the total lipid composition. It is essential for the optimal function of numerous enzymes that are involved in mitochondrial energy metabolism (Wikipedia). Cardiolipin biosynthesis occurs mainly in the mitochondria, but there also exists an alternative synthesis route for CDP-diacylglycerol that takes place in the endoplasmic reticulum. This second route may supplement this pathway. All membrane-localized enzymes are coloured dark green in the image. First, dihydroxyacetone phosphate (or glycerone phosphate) from glycolysis is used by the cytosolic enzyme glycerol-3-phosphate dehydrogenase [NAD(+)] to synthesize sn-glycerol 3-phosphate. Second, the mitochondrial outer membrane enzyme glycerol-3-phosphate acyltransferase esterifies an acyl-group to the sn-1 position of sn-glycerol 3-phosphate to form 1-acyl-sn-glycerol 3-phosphate (lysophosphatidic acid or LPA). Third, the enzyme 1-acyl-sn-glycerol-3-phosphate acyltransferase converts LPA into phosphatidic acid (PA or 1,2-diacyl-sn-glycerol 3-phosphate) by esterifying an acyl-group to the sn-2 position of the glycerol backbone. PA is then transferred to the inner mitochondrial membrane to continue cardiolipin synthesis. Fourth, magnesium-dependent phosphatidate cytidylyltransferase catalyzes the conversion of PA into CDP-diacylglycerol. Fifth, CDP-diacylglycerol--glycerol-3-phosphate 3-phosphatidyltransferase synthesizes phosphatidylglycerophosphate (PGP). Sixth, phosphatidylglycerophosphatase and protein-tyrosine phosphatase dephosphorylates PGP to form phosphatidylglycerol (PG). Last, cardiolipin synthase catalyzes the synthesis of cardiolipin by transferring a phosphatidyl group from a second CDP-diacylglycerol to PG. It requires a divalent metal cation cofactor.

Proteins:
Phosphatidate cytidylyltransferase (Cds2, G3V8W2); Phosphatidylglycerophosphatase and protein-tyrosine phosphatase 1 (Ptpmt1, G3V7B6); CDP-diacylglycerol--glycerol-3-phosphate 3-phosphatidyltransferase (Pgs1, D4A5W8); Cardiolipin synthase (CMP-forming) (Crls1, Q5U2V5); Glycerol-3-phosphate dehydrogenase [NAD(+)] (Gpd1l, D3ZAP9); Glycerol-3-phosphate acyltransferase 2, mitochondrial (Gpat2, D3ZI76); 1-acylglycerol-3-phosphate O-acyltransferase 1

Metabolites:
CDP-DG(16:0/16:0); CDP-DG(22:6(4Z,7Z,10Z,13Z,16Z,19Z)/18:1(11Z)); CL(16:0/16:0/22:6(4Z,7Z,10Z,13Z,16Z,19Z)/18:1(11Z)); Coenzyme A; Cytidine monophosphate; Cytidine triphosphate; Dihydroxyacetone phosphate; Glycerol 3-phosphate; Hydrogen Ion; LPA(16:0/0:0); NAD; NADH; PA(16:0/16:0); PG(16:0/16:0); PGP(16:0/16:0); Palmityl-CoA; Phosphate; Pyrophosphate; Water

Reactions and transport:
1. NADH + Dihydroxyacetone phosphate + Hydrogen Ion => NAD + Glycerol 3-phosphate; enzyme: Glycerol-3-phosphate dehydrogenase [NAD(+)], cytoplasmic (Gpd1l)
2. Palmityl-CoA + Glycerol 3-phosphate => Coenzyme A + LPA(16:0/0:0); enzyme: Glycerol-3-phosphate acyltransferase 2, mitochondrial (Gpat2)
3. Palmityl-CoA + LPA(16:0/0:0) => Coenzyme A + PA(16:0/16:0); enzyme: 1-acylglycerol-3-phosphate O-acyltransferase 1
4. Transport: PA(16:0/16:0) [Mitochondrial Outer Membrane] => PA(16:0/16:0) [Mitochondrial Inner Membrane]
5. Cytidine triphosphate + PA(16:0/16:0) => Pyrophosphate + CDP-DG(16:0/16:0); enzyme: Phosphatidate cytidylyltransferase (Cds2); EC 2.7.7.41
6. Glycerol 3-phosphate + CDP-DG(16:0/16:0) => Cytidine monophosphate + PGP(16:0/16:0); enzyme: CDP-diacylglycerol--glycerol-3-phosphate 3-phosphatidyltransferase (Pgs1); EC 2.7.8.5
7. Water + PGP(16:0/16:0) => PG(16:0/16:0) + Phosphate; enzyme: Phosphatidylglycerophosphatase and protein-tyrosine phosphatase 1 (Ptpmt1)
8. CDP-DG(22:6(4Z,7Z,10Z,13Z,16Z,19Z)/18:1(11Z)) + PG(16:0/16:0) => Cytidine monophosphate + CL(16:0/16:0/22:6(4Z,7Z,10Z,13Z,16Z,19Z)/18:1(11Z)); enzyme: Cardiolipin synthase (CMP-forming) (Crls1)

Linked pathways:
Glycolysis via Dihydroxyacetone phosphate